AGORA2 Escherichia coli O157 H7 str TW14359: Vitamin B12 metabolism
Organism: Escherichia coli O157 H7 str TW14359
20 reactions and 13 genes.

1. adenosylcobinamide-phosphate synthase, EC 6.3.1.10
   adenosyl-cobyric acid + 1-Aminopropan-2-ol + ATP -> Adenosyl cobinamide + ADP + H+ + phosphate  (cytosol)
   Genes: 544404.4.1419.peg
   MetaNetX MNXR81553

2. Adenosyl cobinamide kinase, EC 2.7.1.156
   Adenosyl cobinamide + ATP -> Adenosyl cobinamide phosphate + ADP + H+  (cytosol)
   Genes: ECSP_RS13810
   MetaNetX MNXR81559

3. Adenosyl cobinamide phosphate guanyltransferase, EC 2.7.1.156
   Adenosyl cobinamide phosphate + GTP + H+ -> Adenosine-GDP-cobinamide + Diphosphate  (cytosol)
   Genes: 544404.4.2716_35.peg
   MetaNetX MNXR356

4. Adenosylcobalamin 5-phosphate synthase, EC 3.1.3.73
   Adenosine-GDP-cobinamide + N1-(alpha-D-ribosyl)-5,6-dimethylbenzimidazole -> Adenosylcobalamin + GMP + H+  (cytosol)
   Genes: 544404.4.2715_37.peg
   MetaNetX MNXR81563

5. cob(I)alamin adenosyltransferase, EC 2.5.1.17
   ATP + Cob(I)alamin + H+ <-> Adenosylcobalamin + triphosphate(5-)  (cytosol)
   MetaNetX MNXR81874

6. Cobinamide adenyltransferase, EC 2.5.1.17
   ATP + Cobinamide + H+ <-> Adenosyl cobinamide + triphosphate(5-)  (cytosol)
   Genes: ECSP_RS09230 or ECSP_RS03940
   MetaNetX MNXR81868

7. Adenosyl cobinamide kinase (GTP), EC 2.7.1.156
   Adenosyl cobinamide + GTP -> Adenosyl cobinamide phosphate + GDP + H+  (cytosol)
   Genes: ECSP_RS13810
   MetaNetX MNXR85460

8. adenosylcobinamide-phosphate synthase, EC 6.3.1.10
   adenosyl-cobyric acid + D-1-Aminopropan-2-ol O-phosphate + ATP -> Adenosyl cobinamide phosphate + ADP + H+ + phosphate  (cytosol)
   Genes: 544404.4.1419.peg
   MetaNetX MNXR469

9. precorrin-4 C11-methyltransferase, EC 2.1.1.133
   S-Adenosyl-L-methionine + cobalt-precorrin 4 -> S-Adenosyl-L-homocysteine + cobalt-precorrin 5 + H+  (cytosol)
   MetaNetX MNXR68568

10. S adenosyl L methionine precorrin 1 C methyltransferase
   S-Adenosyl-L-methionine + Precorrin 1 <-> S-Adenosyl-L-homocysteine + dihydrosirohydrochlorin  (cytosol)
   Genes: ECSP_RS22475
   MetaNetX MNXR6043

11. S adenosyl L methionine uroporphyrinogen III C methyltransferase
   S-Adenosyl-L-methionine + Uroporphyrinogen III <-> S-Adenosyl-L-homocysteine + H+ + Precorrin 1  (cytosol)
   Genes: ECSP_RS22475
   MetaNetX MNXR5475

12. sirohydrochlorin dehydrogenase (NAD), EC 1.3.1.76, 2.1.1.107
   dihydrosirohydrochlorin + NAD+ -> H+ + NADH + sirohydrochlorin  (cytosol)
   Genes: 544404.4.4388_1.peg or 544404.4.4388_1.peg
   MetaNetX MNXR69898

13. sirohydrochlorin ferrochelatase, EC 2.1.1.107, 1.3.1.76, 4.99.1.4
   Fe2+ + sirohydrochlorin -> 3 H+ + Siroheme  (cytosol)
   Genes: ECSP_RS22475
   MetaNetX MNXR69900

14. precorrin-5 C1-methyltransferase, EC 2.1.1.-
   S-Adenosyl-L-methionine + cobalt-precorrin 5 + H2O -> Acetaldehyde + S-Adenosyl-L-homocysteine + cobalt-precorrin 6 + H+  (cytosol)
   MetaNetX MNXR68569

15. Oxygen Independent coproporphyrinogen-III oxidase, EC 1.3.99.22
   2 S-Adenosyl-L-methionine + Coproporphyrinogen III -> 2 CO2 + 2 5-Deoxyadenosine + 2 L-methionine + Protoporphyrinogen IX  (cytosol)
   Genes: ECSP_RS25565
   MetaNetX MNXR1273

16. protoporphyrinogen oxidase (anaerobic), EC 1.3.3.4
   3 Fumarate + Protoporphyrinogen IX -> Protoporphyrin + 3 Succinate  (cytosol)
   Genes: ECSP_RS25480
   MetaNetX MNXR69778

17. cob(II)yrinic acid a,c-diamide reductase, EC 1.16.8.1
   2 Cob(II)yrinate a,c diamide + NADH -> 2 Cob(I)yrinate a,c diamide + H+ + NAD+  (cytosol)
   MetaNetX MNXR71302

18. cob(I)yrinic acid a,c-diamide adenosyltransferase, EC 2.5.1.17
   ATP + Cob(I)yrinate a,c diamide + H+ -> Adenosyl cobyrinate diamide + triphosphate(5-)  (cytosol)
   Genes: 544404.4.1813_31.peg or 544404.4.786_31.peg
   MetaNetX MNXR82082

19. L threonine kinase, EC 2.7.1.177
   ATP + L-threonine -> ADP + H+ + L-Threonine O-3-phosphate  (cytosol)
   MetaNetX MNXR27465

20. alpha-ribazole 5-phosphate phosphatase, EC 3.1.3.-
   N1-(5-Phospho-alpha-D-ribosyl)-5,6-dimethylbenzimidazole + H2O -> phosphate + N1-(alpha-D-ribosyl)-5,6-dimethylbenzimidazole  (cytosol)
   Genes: ECSP_RS03500
   MetaNetX MNXR4671